85963.7 (emmamglass/PATHGENN): Peptidoglycan biosynthesis
Organism: Helicobacter pylori J99
6 reactions and 8 genes.
The model file names no subsystems; reactions are grouped by the subsystem or pathway that their identifiers have in BiGG, VMH, KEGG or MetaCyc, so a group may be only a fragment of its pathway.
Gene identifiers with a prefix, such as cari:FNU76_10650, appear to be sequence matches in KEGG and can belong to other species.

1. Undecaprenyl-diphosphate phosphohydrolase (rxn03901_c), EC 3.6.1.27
   Bactoprenyl diphosphate + H2O → Undecaprenylphosphate + Phosphate + 2 H+  (cytosol)
   Genes: cari:FNU76_10650 or hpj:jhp_0787 or hcm:HCD_02085

2. Udpmurac(Oyl-L-Ala-D-Gamma-Glu-L-Lys-D-Ala-D-Ala):Undecaprenyl-Phosphate Phospho-N-Acetylmuramoyl-Pentapeptide-Transferase (rxn03903_c), EC 2.7.8.13
   UDPMurAc(oyl-L-Ala-D-gamma-Glu-L-Lys-D-Ala-D-Ala) + Undecaprenylphosphate ⇌ MurAc(oyl-L-Ala-D-gamma-Glu-L-Lys-D-Ala-D-Ala)-diphospho- undecaprenol + UMP  (cytosol)
   Genes: hpj:jhp_0445

3. Udp-N-Acetylmuramoyl-L-Alanyl-Gamma-D-Glutamyl-Meso-2,6-Diaminopimeloyl-D-Alanyl-D-Alanine:Undecaprenyl-Phosphate Phospho-N-Acetylmuramoyl-Pentapeptide-Transferase (rxn03904_c), EC 2.7.8.13
   Undecaprenylphosphate + UDP-N-acetylmuramoyl-L-alanyl-D-glutamyl-6-carboxy-L-lysyl-D-alanyl- D-alanine ⇌ UMP + Undecaprenyl-diphospho-N-acetylmuramoyl-L-alanyl-D-glutamyl-meso-2-6-diaminopimeloyl-D-alanyl-D-alanine  (cytosol)
   Genes: hpj:jhp_0445

4. Udp-N-Acetyl-D-Glucosamine:Undecaprenyl-Diphospho-N-Acetylmuramoyl-L-Alanyl-Gamma-D-Glutamyl-Meso-2,6-Diaminopimeloyl-D-Alanyl-D-Alanine 4-Beta-N-Acetylglucosaminlytransferase (rxn03408_c), EC 2.4.1.227
   Undecaprenyl-diphospho-N-acetylmuramoyl-L-alanyl-D-glutamyl-meso-2-6-diaminopimeloyl-D-alanyl-D-alanine + UDP-N-acetylglucosamine ⇌ Undecaprenyl-diphospho-N-acetylmuramoyl--N-acetylglucosamine-L-ala-D-glu-meso-2-6-diaminopimeloyl-D-ala-D-ala + UDP  (cytosol)
   Genes: hpj:jhp_1082

5. Udp-N-Acetyl-D-Glucosamine:N-Acetyl-Alpha-D-Muramyl(Oyl-L-Ala-Gamma-D-Glu-L-Lys-D-Ala-D-Ala)-Diphosphoundecaprenol 4-Beta-N-Acetylglucosaminlytransferase (rxn03933_c), EC 2.4.1.227
   MurAc(oyl-L-Ala-D-gamma-Glu-L-Lys-D-Ala-D-Ala)-diphospho- undecaprenol + UDP-N-acetylglucosamine ⇌ Undecaprenyl-diphospho-N-acetylmuramoyl-(N-acetylglucosamine)-L-alanyl-gamma-D-glutamyl-L-lysyl-D-alanyl-D-alanine + UDP  (cytosol)
   Genes: hpj:jhp_1082

6. Udp-N-Acetylmuramoyl-L-Alanyl-D-Glutamyl-L-Lysine:Alanyl-D-Alanine Ligase (Adp-Forming) (rxn03140_c), EC 6.3.2.10
   UDP-N-acetylmuramoyl-L-alanyl-D-glutamyl-L-lysine + ATP + Ala-Ala ⇌ UDP-N-acetylmuramoyl-L-alanyl-D-glutamyl-L-lysyl-D-alanyl-D-alanine + ADP + Phosphate + H+  (cytosol)
   Genes: hmo:HM1_1592 or hpj:jhp_0677 or slac:SKTS_14590

Genes: hpj:jhp_1082, cari:FNU76_10650, hpj:jhp_0787, hcm:HCD_02085, hmo:HM1_1592, hpj:jhp_0677, slac:SKTS_14590, hpj:jhp_0445